superpathway of chorismate metabolism in an organism that the file does not name
Subsystem of Published model iBsu1103, a genome-scale metabolic model of an organism that the file does not name. It holds 3 reactions and 4 genes.
The model file names no subsystems; reactions are grouped by the subsystem or pathway that their identifiers have in BiGG, VMH, KEGG or MetaCyc, so a group may be only a fragment of its pathway.

1. rxn00418, EC 2.7.7.-
   ATP + L-Serine + H+ -> PPi + (L-Seryl)adenylate  (cytosol)
   Genes: peg.2681

2. GTP 7,8-8,9-dihydrolase, EC 3.5.4.16
   H2O + GTP -> Formate + H+ + 7,8-Dihydroneopterin 3'-triphosphate  (cytosol)
   Genes: peg.2282 or peg.335

3. ATP:2,3-dihydroxybenzoate adenylyltransferase, EC 2.7.7.58
   ATP + H+ + 2,3-Dihydroxybenzoate <-> PPi + (2,3-Dihydroxybenzoyl)adenylate  (cytosol)
   Genes: peg.3204